De Novo Triacylglycerol Biosynthesis TG(15:0/22:4(7Z,10Z,13Z,16Z)/16:1(9Z)) (SMP0151661)

Organism: Bos taurus
Category: Metabolite Pathway / Metabolic
Propagated by homology from SMP0017413

Description:
A triglyceride (TG, triacylglycerol, TAG, or triacylglyceride) is an ester derived from glycerol and three fatty acids. Triglycerides are the main constituents of body fat in humans and other animals, as well as vegetable fat. They are also present in the blood to enable the bidirectional transference of adipose fat and blood glucose from the liver, and are a major component of human skin oils. (Wikipedia) De novo biosynthesis of triglycerides is also known as the phosphatidic acid pathway, and it is mainly associated with the liver and adipose tissue. All membrane-localized enzymes are coloured dark green in the image. First, dihydroxyacetone phosphate (or glycerone phosphate) from glycolysis is used by the cytosolic enzyme glycerol-3-phosphate dehydrogenase [NAD(+)] to synthesize sn-glycerol 3-phosphate. Second, the mitochondrial outer membrane enzyme glycerol-3-phosphate acyltransferase esterifies an acyl-group to the sn-1 position of sn-glycerol 3-phosphate to form 1-acyl-sn-glycerol 3-phosphate (lysophosphatidic acid or LPA). The next three steps are localized to the endoplasmic reticulum membrane. The enzyme 1-acyl-sn-glycerol-3-phosphate acyltransferase converts LPA into phosphatidic acid (1,2-diacyl-sn-glycerol 3-phosphate) by esterifying an acyl-group to the sn-2 position of the glycerol backbone. Next, magnesium-dependent phosphatidate phosphatase catalyzes the conversion of phosphatidic acid into diacylglycerol. Last, the enzyme diacylglycerol O-acyltransferase synthesizes triacylglycerol from diacylglycerol and a fatty acyl-CoA.

Proteins:
Glycerol-3-phosphate dehydrogenase [NAD(+)], cytoplasmic (GPD1, Q5EA88)

Metabolites:
Adrenoyl-CoA; Coenzyme A; DG(15:0/22:4(7Z,10Z,13Z,16Z)/0:0); Dihydroxyacetone phosphate; Glycerol 3-phosphate; Hydrogen Ion; LysoPA(15:0/0:0); NAD; NADH; PA(15:0/22:4(7Z,10Z,13Z,16Z)); Palmitoleyl-CoA; Pentadecanoyl-CoA; Phosphate; TG(15:0/22:4(7Z,10Z,13Z,16Z)/16:1(9Z)); Water

Reactions among these elements:
1. Dihydroxyacetone phosphate + NADH => Glycerol 3-phosphate + NAD; catalysed by Glycerol-3-phosphate dehydrogenase [NAD(+)], cytoplasmic (GPD1)
2. Pentadecanoyl-CoA + Glycerol 3-phosphate => Coenzyme A + LysoPA(15:0/0:0); catalysed by Glycerol-3-phosphate acyltransferase (GNPAT), glycerol-3-phosphate acyltransferase
3. LysoPA(15:0/0:0) + Adrenoyl-CoA => Coenzyme A + PA(15:0/22:4(7Z,10Z,13Z,16Z)); catalysed by 1-Acyl-sn-glycerol-3-phosphate acyltransferase (AGPAT1)
4. PA(15:0/22:4(7Z,10Z,13Z,16Z)) + Water => DG(15:0/22:4(7Z,10Z,13Z,16Z)/0:0) + Phosphate; catalysed by Phosphatidate phosphatase
5. DG(15:0/22:4(7Z,10Z,13Z,16Z)/0:0) + Palmitoleyl-CoA => TG(15:0/22:4(7Z,10Z,13Z,16Z)/16:1(9Z)) + Coenzyme A; catalysed by Diacylglycerol O-acyltransferase

References:
PMID 16305752, PMID 16276094, PMID 11860120, PMID 19393038, PMID 11827942, PMID 12077321